One subsystem of AGORA2 Escherichia coli 1357, a genome-scale metabolic model of Escherichia coli 1357, version 2.01: 10 reactions and 14 genes.

1. Alanine Racemase, EC 5.1.1.1
   L-alanine <=> D-alanine  (cytosol)
   Genes: 670905.3.998.peg or 670905.3.4340.peg
   Rhea 20252; KEGG R00401; MetaNetX MNXR95693

2. D-alanine--D-alanine ligase (EC 6.3.2.4)
   2 D-alanine + ATP => ADP + D-Alanyl-D-alanine + H+ + phosphate  (cytosol)
   MetaNetX MNXR614

3. D-Amino acid dehydrogenase, EC 1.4.99.1
   D-alanine + FAD + H2O => FADH2 + Ammonium + Pyruvate  (cytosol)
   Genes: ECOK1357_RS19195
   MetaNetX MNXR82105

4. Argininosuccinate Lyase, EC 4.3.2.1
   N(omega)-(L-Arginino)succinate <=> L-arginine + Fumarate  (cytosol)
   Genes: 670905.3.1035_25.peg or 670905.3.4246_26.peg
   Rhea 24023; KEGG R01086; MetaNetX MNXR95948

5. Argininosuccinate Synthase, EC 6.3.4.5
   L-aspartate + ATP + L-citrulline => AMP + N(omega)-(L-Arginino)succinate + H+ + Diphosphate  (cytosol)
   Genes: 670905.3.3460_23.peg
   Rhea 10935; KEGG R01954; MetaNetX MNXR95949

6. Asparagine Synthase (Glutamine-Hydrolysing), EC 6.3.5.4
   L-aspartate + ATP + L-glutamine + H2O => AMP + L-asparagine + L-glutamate + H+ + Diphosphate  (cytosol)
   Genes: 670905.3.1599_11.peg
   Rhea 12231; KEGG R00578; MetaNetX MNXR96059

7. L-Asparagine Amidohydrolase / Cyanoamino Acid Metabolism / Nitrogen Metabolism Ec:3.5.1.1 Ec:3.5.1.38
   L-asparagine + H2O => L-aspartate + Ammonium  (cytosol)
   Genes: 670905.3.3230_15.peg or 670905.3.351_16.peg
   MetaNetX MNXR81754

8. asparagine synthetase, EC 6.3.1.1
   L-aspartate + ATP + Ammonium => AMP + L-asparagine + H+ + Diphosphate  (cytosol)
   Genes: 670905.3.4033.peg
   MetaNetX MNXR81756

9. L-aspartase, EC 4.3.1.1
   L-aspartate => Fumarate + Ammonium  (cytosol)
   Genes: ECOK1357_RS03390
   Rhea 16604; KEGG R00490; MetaNetX MNXR96099

10. Aspartate Transaminase, EC 2.6.1.1
   2-Oxoglutarate + L-aspartate <=> L-glutamate + Oxaloacetate  (cytosol)
   Genes: 670905.3.1300.peg or 670905.3.4621.peg or 670905.3.775.peg
   Rhea 21827; KEGG R00355; MetaNetX MNXR96079

Subsystem: Alanine and aspartate metabolism